One subsystem of 1590.4735 (emmamglass/ProbioticsAndWomensHealth), a genome-scale metabolic model of Lactiplantibacillus plantarum: 4 reactions and 1 gene.
The model file names no subsystems; reactions are grouped by the subsystem or pathway that their identifiers have in BiGG, VMH, KEGG or MetaCyc, so a group may be only a fragment of its pathway.

- NADPH + O2 + H+ + Limonene => (-)-trans-Carveol + H2O + NADP in the cytosol. (-)-Limonene,NADPH:oxygen oxidoreductase (6-hydroxylating) (EC 1.14.13.48), encoded by ag:AAC25032.
- NADP + (-)-trans-Carveol <=> Carvol + NADPH + H+ in the cytosol. Carveol Dehydrogenase (EC 1.1.1.243), encoded by ag:AAC25032.
- NADPH + O2 + H+ + Limonene => Perillyl alcohol + H2O + NADP in the cytosol. (-)-Limonene,NADPH:oxygen oxidoreductase (7-hydroxylating) (EC 1.14.13.49), encoded by ag:AAC25032.
- H2O + Geranyldiphosphate <=> Fenchyl alcohol + PPi + H+ in the cytosol. Geranyl-Diphosphate Diphosphate-Lyase [Cyclizing, (-)-Endo-Fenchol-Forming] (EC 4.2.3.10), no gene assigned.

Subsystem: Monoterpenoid biosynthesis